One subsystem of SRR9220335.asm1 (Gibbons-Lab/2021_microbiome_course_data), a genome-scale metabolic model of an organism or community that the file does not name: 407 reactions and 340 genes (part 3 of 3).
The model file names no subsystems; reactions are grouped by the subsystem or pathway that their identifiers have in BiGG, VMH, KEGG or MetaCyc, so a group may be only a fragment of its pathway.

269. Phosphate transport in via three Na+ symporter (periplasm)
   3 Sodium [periplasm] + Phosphate [periplasm] → 3 Sodium [cytosol] + Phosphate [cytosol]
   Genes: k141_262_33

270. Pantothenate sodium symporter (periplasm)
   Sodium [periplasm] + (R)-Pantothenate [periplasm] → Sodium [cytosol] + (R)-Pantothenate [cytosol]
   Genes: k141_215_29

271. Propanal transport via channel (periplasm)
   Propanal [cytosol] ⇌ Propanal [periplasm]

272. H+/Propionate symporter (periplasm)
   H+ [periplasm] + Propionate (n-C3:0) [periplasm] → H+ [cytosol] + Propionate (n-C3:0) [cytosol]
   Genes: k141_242_57

273. Na+/Propionate symporter (periplasm)
   Sodium [periplasm] + Propionate (n-C3:0) [periplasm] → Sodium [cytosol] + Propionate (n-C3:0) [cytosol]
   Genes: k141_242_57 or k141_254_138

274. 3-phenylpropionate transport via proton symport, reversible (periplasm)
   H+ [periplasm] + Phenylpropanoate [periplasm] → H+ [cytosol] + Phenylpropanoate [cytosol]
   Genes: k141_316_33

275. L-Prolinylglycine (Pro-Gly) transport via ABC system (periplasm)
   ATP [cytosol] + H2O [cytosol] + L-Prolinylglycine [periplasm] → ADP [cytosol] + H+ [cytosol] + Phosphate [cytosol] + L-Prolinylglycine [cytosol]
   Genes: k141_104_11 and k141_104_6 and k141_104_7 and k141_104_8 and k141_104_9

276. L-proline transport via ABC system (periplasm)
   ATP [cytosol] + H2O [cytosol] + L-Proline [periplasm] → ADP [cytosol] + H+ [cytosol] + Phosphate [cytosol] + L-Proline [cytosol]
   Genes: k141_67_7 or (k141_143_10 and k141_143_11) or (k141_67_5 and k141_67_6 and k141_67_7) or (k141_180_116 and k141_180_117 and k141_180_118 and k141_257_23) or (k141_215_41 and k141_215_42 and k141_215_44 and k141_215_45)

277. L-proline reversible transport via proton symport (periplasm)
   H+ [periplasm] + L-Proline [periplasm] → H+ [cytosol] + L-Proline [cytosol]
   Genes: k141_242_11 or k141_327_35

278. Na+/Proline-L symporter (periplasm)
   Sodium [periplasm] + L-Proline [periplasm] → Sodium [cytosol] + L-Proline [cytosol]
   Genes: k141_254_138

279. Pseudouridine transport via permease
   Pseudouridine [periplasm] → Pseudouridine [cytosol]
   Genes: k141_238_48

280. Putrescine transport via ABC system (periplasm), EC 3.6.3.31
   ATP [cytosol] + H2O [cytosol] + Putrescine [periplasm] → ADP [cytosol] + H+ [cytosol] + Phosphate [cytosol] + Putrescine [cytosol]
   Genes: k141_180_111 or (k141_254_33 and k141_315_87) or (k141_328_32 and k141_328_33) or (k141_328_32 and k141_328_33 and k141_328_35) or (k141_254_33 and k141_254_34 and k141_254_35 and k141_254_36) or (k141_315_85 and k141_315_86 and k141_315_87 and k141_315_88) or (k141_328_32 and k141_328_33 and k141_328_34 and k141_328_35)

281. Putrescine/ornithine antiporter (periplasm)
   Ornithine [cytosol] + Putrescine [periplasm] ⇌ Ornithine [periplasm] + Putrescine [cytosol]
   Genes: k141_116_87

282. Arginine/ornithine antiporter (periplasm)
   L-Arginine [periplasm] + Ornithine [cytosol] ⇌ L-Arginine [cytosol] + Ornithine [periplasm]
   Genes: k141_204_15

283. Arginine/agmatine antiport (periplasm)
   Agmatine [cytosol] + L-Arginine [periplasm] ⇌ Agmatine [periplasm] + L-Arginine [cytosol]
   Genes: k141_242_6

284. L-arginine transport out via proton antiport (cytoplasm to periplasm)
   L-Arginine [cytosol] + H+ [periplasm] → L-Arginine [periplasm] + H+ [cytosol]
   Genes: k141_78_41

285. L-arginine transport via ABC system (periplasm), EC 3.6.3.21
   L-Arginine [periplasm] + ATP [cytosol] + H2O [cytosol] → ADP [cytosol] + L-Arginine [cytosol] + H+ [cytosol] + Phosphate [cytosol]
   Genes: (k141_169_51 and k141_215_45) or (k141_244_32 and k141_244_33 and k141_244_34) or (k141_215_41 and k141_215_42 and k141_215_44 and k141_215_45) or (k141_244_32 and k141_244_33 and k141_244_34 and k141_244_36) or (k141_315_92 and k141_315_93 and k141_315_94 and k141_315_95) or (k141_315_91 and k141_315_92 and k141_315_93 and k141_315_94 and k141_315_95)

286. L lysine transport in via proton symport  periplasm
   L-Arginine [periplasm] + H+ [periplasm] → L-Arginine [cytosol] + H+ [cytosol]
   Genes: k141_238_56

287. Ornithine transport via ABC system (periplasm), EC 3.6.3.21
   ATP [cytosol] + H2O [cytosol] + Ornithine [periplasm] → ADP [cytosol] + H+ [cytosol] + Ornithine [cytosol] + Phosphate [cytosol]
   Genes: (k141_244_32 and k141_244_33 and k141_244_34) or (k141_244_32 and k141_244_33 and k141_244_34 and k141_244_36) or (k141_244_32 and k141_244_33 and k141_244_34 and k141_315_91)

288. Putrescine transport in via proton symport
   H+ [periplasm] + Putrescine [periplasm] → H+ [cytosol] + Putrescine [cytosol]
   Genes: k141_116_87 or k141_185_52 or k141_85_5

289. Pyridoxamine import
   Pyridoxamine [periplasm] → Pyridoxamine [cytosol]

290. Pyridoxine import
   Pyridoxine [periplasm] → Pyridoxine [cytosol]

291. Pyridoxal import
   Pyridoxal [periplasm] → Pyridoxal [cytosol]

292. Pyruvate reversible transport via proton symport (periplasm)
   H+ [periplasm] + Pyruvate [periplasm] → H+ [cytosol] + Pyruvate [cytosol]
   Genes: k141_242_57

293. Pyruvate transport via sodium symport
   Sodium [periplasm] + Pyruvate [periplasm] → Sodium [cytosol] + Pyruvate [cytosol]
   Genes: k141_242_57

294. P methyltoluene passive diffusion
   P-methyltoluene [periplasm] → P-methyltoluene [cytosol]

295. Quinateproton symport transport
   H+ [periplasm] + Quinate [periplasm] → H+ [cytosol] + Quinate [cytosol]
   Genes: k141_90_21

296. D-ribose transport via ABC system (periplasm), EC 3.6.3.17
   ATP [cytosol] + H2O [cytosol] + D-Ribose [periplasm] → ADP [cytosol] + H+ [cytosol] + Phosphate [cytosol] + D-Ribose [cytosol]
   Genes: k141_238_64 or (k141_232_5 and k141_232_6 and k141_316_44) or (k141_232_6 and k141_232_7 and k141_232_8) or (k141_242_34 and k141_242_35 and k141_242_36) or (k141_61_100 and k141_61_97 and k141_61_99) or (k141_61_97 and k141_61_98 and k141_61_99) or (k141_232_5 and k141_232_6 and k141_232_7 and k141_232_8) or (k141_61_100 and k141_61_97 and k141_61_98 and k141_61_99)

297. L-rhamnose transport via proton symport (periplasm)
   H+ [periplasm] + L-Rhamnose [periplasm] → H+ [cytosol] + L-Rhamnose [cytosol]
   Genes: k141_122_39

298. Salmochelin S4 transport via ABC system periplasm
   ATP [cytosol] + H2O [cytosol] + Salmochelin-S4 [cytosol] → ADP [cytosol] + H+ [cytosol] + Phosphate [cytosol] + Salmochelin-S4 [periplasm]
   Genes: k141_130_84 or k141_66_44

299. Shikimate transport in via proton symport (periplasm)
   H+ [periplasm] + Shikimate [periplasm] → H+ [cytosol] + Shikimate [cytosol]
   Genes: k141_104_136 or k141_90_21

300. Sulfite transport via ABC system (periplasm)
   ATP [cytosol] + H2O [cytosol] + Sulfite [periplasm] → ADP [cytosol] + H+ [cytosol] + Phosphate [cytosol] + Sulfite [cytosol]
   Genes: k141_109_81 and k141_109_82 and k141_109_83 and k141_122_49

301. Sulfate transport via sodium symport
   Sodium [periplasm] + Sulfate [periplasm] → Sodium [cytosol] + Sulfate [cytosol]
   Genes: k141_244_16

302. Sulfoacetate transport via ABC system (periplasm)
   ATP [cytosol] + H2O [cytosol] + Sulfoacetate [periplasm] → ADP [cytosol] + H+ [cytosol] + Phosphate [cytosol] + Sulfoacetate [cytosol]
   Genes: k141_130_62 or k141_327_4 or (k141_130_62 and k141_130_65) or (k141_130_64 and k141_327_4) or (k141_130_62 and k141_130_64 and k141_130_65) or (k141_130_64 and k141_327_3 and k141_327_4)

303. D-tartrate transport via proton symport (3 H) (periplasm)
   3 H+ [periplasm] + D-tartrate [periplasm] → 3 H+ [cytosol] + D-tartrate [cytosol]
   Genes: k141_64_4

304. Taurine transport via ABC system (periplasm), EC 3.6.3.36
   ATP [cytosol] + H2O [cytosol] + Taurine [periplasm] → ADP [cytosol] + H+ [cytosol] + Phosphate [cytosol] + Taurine [cytosol]
   Genes: k141_327_4 or (k141_130_64 and k141_327_4) or (k141_130_62 and k141_130_64 and k141_130_65) or (k141_130_64 and k141_327_3 and k141_327_4) or (k141_327_3 and k141_327_4 and k141_327_5)

305. Thiocyanate transport via diffusion  periplasm to periplasm
   Thiocyanate [periplasm] ⇌ Thiocyanate [cytosol]
   Genes: none (spontaneous)

306. Thymidine transport in via proton symport (periplasm)
   H+ [periplasm] + Thymidine [periplasm] → H+ [cytosol] + Thymidine [cytosol]
   Genes: k141_50_10 or k141_51_29

307. Thiamine transport via ABC system (periplasm)
   ATP [cytosol] + H2O [cytosol] + Thiamin [periplasm] → ADP [cytosol] + H+ [cytosol] + Phosphate [cytosol] + Thiamin [cytosol]
   Genes: k141_99_184 and k141_99_185 and k141_99_186

308. Thymine transport out via proton antiport  periplasm
   H+ [periplasm] + Thymine [periplasm] → H+ [cytosol] + Thymine [cytosol]
   Genes: k141_73_21

309. Trinitrotoluene transport via diffusion  periplasm to cytosol  irreversible
   2 4 6 Trinitrotoluene [periplasm] → 2 4 6 Trinitrotoluene [cytosol]

310. Tetracycline transport
   H+ [periplasm] + Tetracycline [periplasm] → H+ [cytosol] + Tetracycline [cytosol]

311. Uric acid transporter
   H+ [periplasm] + Urate [periplasm] → H+ [cytosol] + Urate [cytosol]
   Genes: k141_78_74

312. Uracil transport in via proton symport (periplasm)
   H+ [periplasm] + Uracil [periplasm] → H+ [cytosol] + Uracil [cytosol]
   Genes: k141_104_123 or k141_109_13 or k141_254_147 or k141_78_74

313. Urea transport via facilitate diffusion (periplasm)
   Urea [periplasm] ⇌ Urea [cytosol]
   Genes: k141_122_59

314. Uridine transport in via proton symport (periplasm)
   H+ [periplasm] + Uridine [periplasm] → H+ [cytosol] + Uridine [cytosol]
   Genes: k141_50_10 or k141_51_29

315. Xanthine transport in via proton symport (periplasm)
   H+ [periplasm] + Xanthine [periplasm] → H+ [cytosol] + Xanthine [cytosol]
   Genes: k141_104_123 or k141_109_13 or k141_78_74 or k141_78_79

316. Xanthosine transport via proton symport (periplasm)
   H+ [periplasm] + Xanthosine [periplasm] → H+ [cytosol] + Xanthosine [cytosol]
   Genes: k141_109_101

317. L-xylulose transport in via proton symport (periplasm)
   H+ [periplasm] + L-Xylulose [periplasm] → H+ [cytosol] + L-Xylulose [cytosol]
   Genes: k141_104_44 and k141_104_45 and k141_104_46

318. D-xylose transport via ABC system (periplasm)
   ATP [cytosol] + H2O [cytosol] + D-Xylose [periplasm] → ADP [cytosol] + H+ [cytosol] + Phosphate [cytosol] + D-Xylose [cytosol]
   Genes: k141_104_33 and k141_104_34 and k141_104_35

319. D-xylose transport in via proton symport (periplasm)
   H+ [periplasm] + D-Xylose [periplasm] → H+ [cytosol] + D-Xylose [cytosol]
   Genes: k141_104_134 or k141_292_26 or k141_78_17

320. 4-hydroxybenzoate transport out via antiporter
   4-Hydroxybenzoate [cytosol] + H+ [periplasm] → 4-Hydroxybenzoate [periplasm] + H+ [cytosol]
   Genes: k141_215_5 and k141_215_6

321. UHBZ1t LPAREN pp RPAREN
   4-Hydroxybenzoate [periplasm] + H+ [periplasm] → 4-Hydroxybenzoate [cytosol] + H+ [cytosol]
   Genes: k141_257_50

322. Autoinducer-2 ABC transporter
   ATP [cytosol] + H2O [cytosol] + (2R,4S)-2-methyl-2,3,3,4-tetrahydroxytetrahydrofuran [periplasm] → ADP [cytosol] + H+ [cytosol] + (2R,4S)-2-methyl-2,3,3,4-tetrahydroxytetrahydrofuran [cytosol] + Phosphate [cytosol]
   Genes: k141_243_41 and k141_243_42 and k141_243_43 and k141_243_44

323. Quorum signal AI-2 exporter
   (2R,4S)-2-methyl-2,3,3,4-tetrahydroxytetrahydrofuran [cytosol] → (2R,4S)-2-methyl-2,3,3,4-tetrahydroxytetrahydrofuran [periplasm]
   Genes: k141_204_19

324. L-alanine transport via ABC system (periplasm)
   L-Alanine [periplasm] + ATP [cytosol] + H2O [cytosol] → ADP [cytosol] + L-Alanine [cytosol] + H+ [cytosol] + Phosphate [cytosol]
   Genes: (k141_180_116 and k141_180_117 and k141_180_118 and k141_257_23) or (k141_180_116 and k141_180_117 and k141_180_118 and k141_180_119 and k141_180_120) or (k141_180_116 and k141_180_117 and k141_180_118 and k141_180_119 and k141_180_122)

325. L-alanine export via facilited diffusion
   L-Alanine [cytosol] → L-Alanine [periplasm]
   Genes: k141_67_16

326. L-alanine transport in via proton symport (periplasm)
   L-Alanine [periplasm] + H+ [periplasm] → L-Alanine [cytosol] + H+ [cytosol]
   Genes: k141_196_38 or k141_61_78 or k141_64_12

327. L-alanine transport in via sodium symport (periplasm)
   L-Alanine [periplasm] + Sodium [periplasm] → L-Alanine [cytosol] + Sodium [cytosol]
   Genes: k141_99_121

328. L-arabinose transport via ABC system (periplasm), EC 3.6.3.17
   L-Arabinose [periplasm] + ATP [cytosol] + H2O [cytosol] → ADP [cytosol] + L-Arabinose [cytosol] + H+ [cytosol] + Phosphate [cytosol]
   Genes: k141_169_65 and k141_169_66 and k141_169_67

329. L-arabinose transport via proton antiport (periplasm)
   L-Arabinose [cytosol] + H+ [periplasm] → L-Arabinose [periplasm] + H+ [cytosol]
   Genes: k141_227_19

330. L-arabinose transport via proton symport (periplasm)
   L-Arabinose [periplasm] + H+ [periplasm] → L-Arabinose [cytosol] + H+ [cytosol]
   Genes: k141_292_26

331. Lysine/Cadaverine antiporter (periplasm)
   1,5-Diaminopentane [cytosol] + H+ [periplasm] + L-Lysine [periplasm] → 1,5-Diaminopentane [periplasm] + H+ [cytosol] + L-Lysine [cytosol]
   Genes: k141_64_14

332. L-lysine transport out via proton antiport (cytoplasm to periplasm)
   H+ [periplasm] + L-Lysine [cytosol] → H+ [cytosol] + L-Lysine [periplasm]
   Genes: k141_315_107 or k141_78_41

333. L-lysine transport via ABC system (periplasm), EC 3.6.3.21
   ATP [cytosol] + H2O [cytosol] + L-Lysine [periplasm] → ADP [cytosol] + H+ [cytosol] + L-Lysine [cytosol] + Phosphate [cytosol]
   Genes: (k141_169_51 and k141_215_45) or (k141_244_32 and k141_244_33 and k141_244_34) or (k141_215_45 and k141_244_34 and k141_244_36 and k141_315_92) or (k141_244_32 and k141_244_33 and k141_244_34 and k141_244_36) or (k141_244_32 and k141_244_33 and k141_244_34 and k141_315_91)

334. L-lysine transport in via proton symport (periplasm)
   H+ [periplasm] + L-Lysine [periplasm] → H+ [cytosol] + L-Lysine [cytosol]
   Genes: k141_238_56

335. Cadmium (Cd+2) transport out via proton antiport (periplasm)
   Cadmium [cytosol] + H+ [periplasm] + Potassium [periplasm] → Cadmium [periplasm] + H+ [cytosol] + Potassium [cytosol]
   Genes: k141_116_17 or k141_116_185 or (k141_116_185 and k141_122_46)

336. Ammonium transport out via K+ antiport (periplasm)
   Potassium [cytosol] + Ammonium [periplasm] → Potassium [periplasm] + Ammonium [cytosol]
   Genes: k141_66_41

337. Cobalt transport out via proton antiporter (periplasm)
   Co2+ [cytosol] + H+ [periplasm] + Potassium [periplasm] → Co2+ [periplasm] + H+ [cytosol] + Potassium [cytosol]
   Genes: k141_116_17 or k141_116_185 or (k141_116_185 and k141_122_46)

338. Iron(II) transport out via antiport (periplasm)
   Fe2+ [cytosol] + H+ [periplasm] + Potassium [periplasm] → Fe2+ [periplasm] + H+ [cytosol] + Potassium [cytosol]
   Genes: k141_116_185 or (k141_116_185 and k141_122_46)

339. Iron (II) transport via ABC system (GTP) (periplasm)
   Fe2+ [periplasm] + GTP [cytosol] + H2O [cytosol] → Fe2+ [cytosol] + GDP [cytosol] + H+ [cytosol] + Phosphate [cytosol]
   Genes: k141_180_69

340. H+/K+ gastric/non-gastric P-ATPase and ABC ATPase (periplasm), EC 3.6.3.10, 3.6.3.12
   ATP [cytosol] + H2O [cytosol] + Potassium [periplasm] → ADP [cytosol] + H+ [periplasm] + Potassium [cytosol] + Phosphate [cytosol]
   Genes: k141_116_80 and k141_116_81 and k141_116_82

341. Nickel transport out via antiport (periplasm)
   H+ [periplasm] + Potassium [periplasm] + Nickel [cytosol] → H+ [cytosol] + Potassium [cytosol] + Nickel [periplasm]
   Genes: k141_116_17 or k141_116_185 or (k141_116_185 and k141_122_46)

342. Zinc transport out via antiport (periplasm)
   H+ [periplasm] + Potassium [periplasm] + Zinc [cytosol] → H+ [cytosol] + Potassium [cytosol] + Zinc [periplasm]
   Genes: k141_116_17 or k141_116_185 or (k141_116_185 and k141_122_46)

343. Choline transport via ABC system (periplasm)
   ATP [cytosol] + Choline [periplasm] + H2O [cytosol] → ADP [cytosol] + Choline [cytosol] + H+ [cytosol] + Phosphate [cytosol]
   Genes: (k141_143_10 and k141_143_11) or (k141_67_6 and k141_67_7) or (k141_143_10 and k141_143_11 and k141_143_9) or (k141_143_10 and k141_143_11 and k141_143_8 and k141_143_9)

344. Choline transport via proton antiport (periplasm)
   Choline [cytosol] + H+ [periplasm] → Choline [periplasm] + H+ [cytosol]
   Genes: k141_208_17

345. Choline transport via proton symport (periplasm)
   Choline [periplasm] + H+ [periplasm] → Choline [cytosol] + H+ [cytosol]
   Genes: k141_169_162 or k141_257_9

346. Choline  sodium cotransport
   Choline [periplasm] + Sodium [periplasm] → Choline [cytosol] + Sodium [cytosol]
   Genes: k141_296_3

347. D-carnitine transport via ABC system (periplasm)
   ATP [cytosol] + D-Carnitine [periplasm] + H2O [cytosol] → ADP [cytosol] + D-Carnitine [cytosol] + H+ [cytosol] + Phosphate [cytosol]
   Genes: k141_67_5 and k141_67_6 and k141_67_7

348. L-carnitine/D-carnitine antiporter (periplasm)
   D-Carnitine [cytosol] + L-Carnitine [periplasm] → D-Carnitine [periplasm] + L-Carnitine [cytosol]
   Genes: k141_99_156

349. D-carnitine outward transport (H+ antiport)
   D-Carnitine [periplasm] + H+ [periplasm] → D-Carnitine [cytosol] + H+ [cytosol]
   Genes: k141_242_11

350. Chromate transport via ABC system (periplasm)
   ATP [cytosol] + Chromate [periplasm] + H2O [cytosol] → ADP [cytosol] + Chromate [cytosol] + H+ [cytosol] + Phosphate [cytosol]
   Genes: k141_109_81 and k141_109_82 and k141_109_83 and k141_122_49

351. Chromate transport out via proton antiport (cytoplasm to periplasm)
   Chromate [cytosol] + H+ [periplasm] → Chromate [periplasm] + H+ [cytosol]

352. L-cysteine export via ABC system (cytoplasm to periplasm), EC 3.6.3.21
   ATP [cytosol] + L-Cysteine [cytosol] + H2O [cytosol] → ADP [cytosol] + L-Cysteine [periplasm] + H+ [cytosol] + Phosphate [cytosol]
   Genes: k141_89_22 and k141_89_23

353. L-cysteine uptake via ABC system (periplasm), EC 3.6.3.21
   ATP [cytosol] + L-Cysteine [periplasm] + H2O [cytosol] → ADP [cytosol] + L-Cysteine [cytosol] + H+ [cytosol] + Phosphate [cytosol]
   Genes: k141_169_49 and k141_169_51 and k141_169_52

354. L-cysteine export via facilitated transport
   L-Cysteine [cytosol] → L-Cysteine [periplasm]
   Genes: k141_227_8 or k141_22_10

355. D-arabinose transport via ABC system (periplasm)
   D Arabinose [periplasm] + ATP [cytosol] + H2O [cytosol] → ADP [cytosol] + D Arabinose [cytosol] + H+ [cytosol] + Phosphate [cytosol]
   Genes: k141_169_65 and k141_169_66 and k141_169_67

356. D-arabinose transport via proton antiport (periplasm)
   D Arabinose [cytosol] + H+ [periplasm] → D Arabinose [periplasm] + H+ [cytosol]
   Genes: k141_227_19

357. D-arabinose transport via proton symport (periplasm)
   D Arabinose [periplasm] + H+ [periplasm] → D Arabinose [cytosol] + H+ [cytosol]
   Genes: k141_292_26

358. Formate transport via proton symport (uptake only, periplasm)
   Formate [periplasm] + H+ [periplasm] → Formate [cytosol] + H+ [cytosol]
   Genes: k141_109_18 or k141_244_74 or k141_89_5

359. Formate transport via diffusion (cytoplasm to periplasm)
   Formate [cytosol] → Formate [periplasm]
   Genes: k141_109_18 or k141_89_5

360. Oxalate:Formate antiporter (periplasm)
   Formate [cytosol] + Oxalate [periplasm] ⇌ Formate [periplasm] + Oxalate [cytosol]
   Genes: k141_104_13

361. Glycine betaine transport via ABC system (periplasm)
   ATP [cytosol] + Glycine betaine [periplasm] + H2O [cytosol] → ADP [cytosol] + Glycine betaine [cytosol] + H+ [cytosol] + Phosphate [cytosol]
   Genes: (k141_143_10 and k141_143_11) or (k141_67_6 and k141_67_7) or (k141_143_10 and k141_143_11 and k141_143_9) or (k141_67_5 and k141_67_6 and k141_67_7) or (k141_143_10 and k141_143_11 and k141_143_8 and k141_143_9)

362. Glycine betaine transport via proton antiport (periplasm)
   Glycine betaine [cytosol] + H+ [periplasm] → Glycine betaine [periplasm] + H+ [cytosol]
   Genes: k141_208_17

363. Glycine betaine transport via proton symport (periplasm)
   Glycine betaine [periplasm] + H+ [periplasm] → Glycine betaine [cytosol] + H+ [cytosol]
   Genes: k141_169_162 or k141_242_11

364. Betaine transport  sodium symport
   Glycine betaine [periplasm] + Sodium [periplasm] → Glycine betaine [cytosol] + Sodium [cytosol]
   Genes: k141_296_3

365. Glycine transport in via proton symport (periplasm)
   Glycine [periplasm] + H+ [periplasm] → Glycine [cytosol] + H+ [cytosol]
   Genes: k141_169_162 or k141_196_38 or k141_61_78

366. Glycine transport via facillitated diffusion
   Glycine [cytosol] ⇌ Glycine [periplasm]
   Genes: k141_122_59

367. Glycine transport in via sodium symport (periplasm)
   Glycine [periplasm] + Sodium [periplasm] → Glycine [cytosol] + Sodium [cytosol]
   Genes: k141_99_121

368. Guanosine transport in via proton symport (periplasm)
   Guanosine [periplasm] + H+ [periplasm] → Guanosine [cytosol] + H+ [cytosol]
   Genes: k141_50_10

369. Guanosine transport out via proton antiport (periplasm)
   Guanosine [cytosol] + H+ [periplasm] → Guanosine [periplasm] + H+ [cytosol]
   Genes: k141_147_42

370. Glutathione export via ABC system (cytoplasm to periplasm)
   ATP [cytosol] + Reduced glutathione [cytosol] + H2O [cytosol] → ADP [cytosol] + Reduced glutathione [periplasm] + H+ [cytosol] + Phosphate [cytosol]
   Genes: k141_66_43 or (k141_89_22 and k141_89_23)

371. Reduced glutathione via ABC system (periplasm)
   ATP [cytosol] + Reduced glutathione [periplasm] + H2O [cytosol] → ADP [cytosol] + Reduced glutathione [cytosol] + H+ [cytosol] + Phosphate [cytosol]
   Genes: k141_315_58 and k141_315_59 and k141_315_60 and k141_315_61

372. L-isoleucine transport via ABC system (periplasm)
   ATP [cytosol] + H2O [cytosol] + L-Isoleucine [periplasm] → ADP [cytosol] + H+ [cytosol] + L-Isoleucine [cytosol] + Phosphate [cytosol]
   Genes: (k141_180_116 and k141_180_117 and k141_180_118 and k141_180_122) or (k141_215_41 and k141_215_42 and k141_215_44 and k141_215_45) or (k141_180_116 and k141_180_117 and k141_180_118 and k141_180_119 and k141_180_120) or (k141_180_116 and k141_180_117 and k141_180_118 and k141_180_119 and k141_180_122)

373. L-isoleucine transport out via proton antiport (periplasm)
   H+ [periplasm] + L-Isoleucine [cytosol] → H+ [cytosol] + L-Isoleucine [periplasm]
   Genes: k141_61_8

374. L-isoleucine reversible transport via proton symport (periplasm)
   H+ [periplasm] + L-Isoleucine [periplasm] → H+ [cytosol] + L-Isoleucine [cytosol]
   Genes: k141_327_34

375. Inosine transport in via proton symport (periplasm)
   H+ [periplasm] + Inosine [periplasm] → H+ [cytosol] + Inosine [cytosol]
   Genes: k141_109_101 or k141_50_10 or k141_51_29

376. Inosine transport out via proton antiport (perisplasm)
   H+ [periplasm] + Inosine [cytosol] → H+ [cytosol] + Inosine [periplasm]
   Genes: k141_147_42

377. Lactose transport via proton aniport (periplasm)
   H+ [periplasm] + Lactose [cytosol] → H+ [cytosol] + Lactose [periplasm]
   Genes: k141_227_19 or k141_238_42

378. Lactose transport via proton symport (periplasm)
   H+ [periplasm] + Lactose [periplasm] → H+ [cytosol] + Lactose [cytosol]
   Genes: k141_257_40

379. L-leucine transport via ABC system (periplasm)
   ATP [cytosol] + H2O [cytosol] + L-Leucine [periplasm] → ADP [cytosol] + H+ [cytosol] + L-Leucine [cytosol] + Phosphate [cytosol]
   Genes: (k141_180_116 and k141_180_117 and k141_180_118 and k141_180_119) or (k141_180_116 and k141_180_117 and k141_180_118 and k141_180_122) or (k141_180_116 and k141_180_117 and k141_180_118 and k141_257_23) or (k141_215_41 and k141_215_42 and k141_215_44 and k141_215_45) or (k141_180_116 and k141_180_117 and k141_180_118 and k141_180_119 and k141_180_120) or (k141_180_116 and k141_180_117 and k141_180_118 and k141_180_119 and k141_180_122)

380. L-leucine transport out via proton antiport (periplasm)
   H+ [periplasm] + L-Leucine [cytosol] → H+ [cytosol] + L-Leucine [periplasm]
   Genes: k141_169_165 or k141_61_8

381. L-leucine reversible transport via proton symport (periplasm)
   H+ [periplasm] + L-Leucine [periplasm] → H+ [cytosol] + L-Leucine [cytosol]
   Genes: k141_327_34

382. Melibiose transport in via symport (periplasm)
   H+ [periplasm] + Melibiose [periplasm] → H+ [cytosol] + Melibiose [cytosol]
   Genes: k141_122_5 or k141_242_1 or k141_257_40

383. Melibiose transport in via antiport (periplasm)
   H+ [periplasm] + Melibiose [cytosol] → H+ [cytosol] + Melibiose [periplasm]
   Genes: k141_227_19

384. L-methionine transport via ABC system (periplasm)
   ATP [cytosol] + H2O [cytosol] + L-Methionine [periplasm] → ADP [cytosol] + H+ [cytosol] + L-Methionine [cytosol] + Phosphate [cytosol]
   Genes: (k141_234_6 and k141_234_7) or (k141_234_5 and k141_234_6 and k141_234_7) or (k141_215_41 and k141_215_42 and k141_215_44 and k141_215_45)

385. L-methionine tranport out via proton antiport (periplasm)
   H+ [periplasm] + L-Methionine [cytosol] → H+ [cytosol] + L-Methionine [periplasm]
   Genes: k141_169_165 or k141_61_8

386. Manganese transport in via permease (no H+)
   Manganese [cytosol] → Manganese [periplasm]
   Genes: k141_169_142

387. Manganese (Mn+2) transport in via proton symport (periplasm)
   H+ [periplasm] + Manganese [periplasm] → H+ [cytosol] + Manganese [cytosol]
   Genes: k141_51_27 or (k141_59_6 and k141_59_7 and k141_59_8)

388. Protoheme transport via ABC system  periplasm to cytosol
   ATP [cytosol] + H2O [cytosol] + Protoheme [periplasm] → ADP [cytosol] + H+ [cytosol] + Protoheme [cytosol] + Phosphate [cytosol]
   Genes: k141_111_2 and k141_153_23 and k141_153_27 and k141_153_28

389. Protoheme transport via ABC system (periplasm), EC 3.6.3.41
   ATP [cytosol] + H2O [cytosol] + Protoheme [cytosol] → ADP [cytosol] + H+ [cytosol] + Protoheme [periplasm] + Phosphate [cytosol]
   Genes: (k141_238_13 and k141_238_14 and k141_238_15) or (k141_238_13 and k141_238_14 and k141_238_15 and k141_238_16 and k141_238_17)

390. L-phenylalanine reversible transport via proton symport (periplasm)
   H+ [periplasm] + L-Phenylalanine [periplasm] → H+ [cytosol] + L-Phenylalanine [cytosol]
   Genes: k141_116_184 or k141_180_135 or k141_328_61 or k141_99_227

391. L-phenylalanine transport out (periplasm)
   L-Phenylalanine [cytosol] → L-Phenylalanine [periplasm]
   Genes: k141_328_61

392. L-serine reversible transport via proton symport (periplasm)
   H+ [periplasm] + L-Serine [periplasm] → H+ [cytosol] + L-Serine [cytosol]
   Genes: k141_258_37 or k141_292_69

393. L-serine export via facilitated transport
   L-Serine [cytosol] → L-Serine [periplasm]
   Genes: k141_227_8

394. L-serine via sodium symport (periplasm)
   Sodium [periplasm] + L-Serine [periplasm] → Sodium [cytosol] + L-Serine [cytosol]
   Genes: k141_258_8

395. Spermidine transport via ABC system (periplasm), EC 3.6.3.31
   ATP [cytosol] + H2O [cytosol] + Spermidine [periplasm] → ADP [cytosol] + H+ [cytosol] + Phosphate [cytosol] + Spermidine [cytosol]
   Genes: (k141_254_33 and k141_315_87) or (k141_328_32 and k141_328_33) or (k141_328_32 and k141_328_33 and k141_328_35) or (k141_254_33 and k141_254_34 and k141_254_35 and k141_254_36) or (k141_328_32 and k141_328_33 and k141_328_34 and k141_328_35)

396. Spermidine transport out via proton antiport (periplasm)
   H+ [periplasm] + Spermidine [cytosol] → H+ [cytosol] + Spermidine [periplasm]
   Genes: k141_204_20 and k141_204_21

397. L-threonine transport via ABC system (periplasm)
   ATP [cytosol] + H2O [cytosol] + L-Threonine [periplasm] → ADP [cytosol] + H+ [cytosol] + Phosphate [cytosol] + L-Threonine [cytosol]
   Genes: (k141_180_116 and k141_180_117 and k141_180_118 and k141_180_119 and k141_180_120) or (k141_180_116 and k141_180_117 and k141_180_118 and k141_180_119 and k141_180_122)

398. L-threonine efflux transport via proton antiport (periplasm)
   H+ [periplasm] + L-Threonine [cytosol] → H+ [cytosol] + L-Threonine [periplasm]
   Genes: k141_196_9 or k141_315_42

399. L-threonine reversible transport via proton symport (periplasm)
   H+ [periplasm] + L-Threonine [periplasm] → H+ [cytosol] + L-Threonine [cytosol]
   Genes: k141_258_37

400. L-threonine  via sodium symport (periplasm)
   Sodium [periplasm] + L-Threonine [periplasm] → Sodium [cytosol] + L-Threonine [cytosol]
   Genes: k141_258_8

401. L-tryptophan reversible transport via proton symport (periplasm)
   H+ [periplasm] + L-Tryptophan [periplasm] → H+ [cytosol] + L-Tryptophan [cytosol]
   Genes: k141_180_135 or k141_258_78 or k141_303_38 or k141_328_61 or k141_99_227

402. L-tryptophan transport out (periplasm)
   L-Tryptophan [cytosol] → L-Tryptophan [periplasm]
   Genes: k141_328_61

403. L-tyrosine reversible transport via proton symport (periplasm)
   H+ [periplasm] + L-Tyrosine [periplasm] → H+ [cytosol] + L-Tyrosine [cytosol]
   Genes: k141_116_184 or k141_169_59 or k141_180_135 or k141_328_61 or k141_99_227

404. L-tyrosine transport out (periplasm)
   L-Tyrosine [cytosol] → L-Tyrosine [periplasm]
   Genes: k141_328_61

405. L-valine transport via ABC system (periplasm)
   ATP [cytosol] + H2O [cytosol] + L-Valine [periplasm] → ADP [cytosol] + H+ [cytosol] + Phosphate [cytosol] + L-Valine [cytosol]
   Genes: (k141_180_116 and k141_180_117 and k141_180_118 and k141_180_122) or (k141_215_41 and k141_215_42 and k141_215_44 and k141_215_45) or (k141_180_116 and k141_180_117 and k141_180_118 and k141_180_119 and k141_180_120) or (k141_180_116 and k141_180_117 and k141_180_118 and k141_180_119 and k141_180_122)

406. L-valine transport out via proton antiport (periplasm)
   H+ [periplasm] + L-Valine [cytosol] → H+ [cytosol] + L-Valine [periplasm]
   Genes: k141_61_8 or (k141_67_2 and k141_67_3)

407. L-valine reversible transport via proton symport (periplasm)
   H+ [periplasm] + L-Valine [periplasm] → H+ [cytosol] + L-Valine [cytosol]
   Genes: k141_327_34 or (k141_67_2 and k141_67_3)

Subsystem: Transport, Inner Membrane